Galactose metabolism in Escherichia coli P0301867 5
Subsystem of AGORA2 Escherichia coli P0301867 5, a genome-scale metabolic model of Escherichia coli P0301867 5, version 2.01. It holds 11 reactions and 12 genes.

- D-Galactonate => 2-Dehydro-3-deoxy-D-galactonate + H2O in the cytosol. galactonate dehydratase (EC 4.2.1.6), encoded by ECP03018675_RS22290.
- 2-Dehydro-3-deoxy-D-galactonate + ATP => 2-Dehydro-3-deoxy-D-galactonate 6-phosphate + ADP + H+ in the cytosol. 2-dehydro-3-deoxygalactonokinase (EC 2.7.1.58), encoded by ECP03018675_RS22300.
- 2-Dehydro-3-deoxy-D-galactonate 6-phosphate <=> Glyceraldehyde 3-phosphate + Pyruvate in the cytosol. 2-dehydro-3-deoxy-6-phosphogalactonate aldolase (EC 4.1.2.21), encoded by ECP03018675_RS22295.
- D-Tagatose 1,6-biphosphate <=> Dihydroxyacetone phosphate + Glyceraldehyde 3-phosphate in the cytosol. Tagatose-bisphosphate aldolase (EC 4.1.2.40), encoded by ECP03018675_RS19180.
- Galactitol 1-phosphate + NAD+ <=> H+ + NADH + D-Tagatose 6-phosphate in the cytosol. Galactitol-1-phosphate dehydrogenase (EC 1.1.1.251), encoded by ECP03018675_RS13285.
- H2O + Lactose => D-Galactose + D-glucose in the cytosol. b-galactosidase (EC 3.2.1.23), encoded by ECP03018675_RS03800.
- ATP + D-Galactose => ADP + D-galactopyranose 1-phosphate + H+ in the cytosol. Galactokinase (EC 2.7.1.6), encoded by ECP03018675_RS05740.
- D-galactopyranose 1-phosphate + H+ + UTP <=> Diphosphate + UDP-D-galactose(2-) in the cytosol. Galactose-1-Phosphate Uridylyltransferase (EC 2.7.7.10, 2.7.7.64), encoded by ECP03018675_RS05745.
- UDPglucose <=> UDP-D-galactose(2-) in the cytosol. UDPglucose 4-Epimerase (EC 5.1.3.2), encoded by ECP03018675_RS05750 or ECP03018675_RS13060.
- D-galactopyranose 1-phosphate + UDPglucose <=> D-Glucose 1-phosphate + UDP-D-galactose(2-) in the cytosol. UDPglucose-Hexose-1-Phosphate Uridylyltransferase (EC 2.7.7.12), no gene assigned.
- D-Glucose 1-phosphate + H+ + UTP <=> Diphosphate + UDPglucose in the cytosol. UTP-Glucose-1-Phosphate Uridylyltransferase (EC 2.7.7.9), encoded by ECP03018675_RS13055 or ECP03018675_RS08455.

Genes: ECP03018675_RS22300, ECP03018675_RS22295, ECP03018675_RS22290, ECP03018675_RS05740, ECP03018675_RS05745, ECP03018675_RS13055, ECP03018675_RS08455, ECP03018675_RS13285, ECP03018675_RS03800, ECP03018675_RS19180, ECP03018675_RS05750, ECP03018675_RS13060